L-lysine biosynthesis VI in an organism or community that the file does not name
Subsystem of Rectum.out.p_ctg.gfa.seq.fa.len.linear.fa.bin.721 (ParkinsonLab/ChickenGIT_modeling), a genome-scale metabolic model of an organism or community that the file does not name. It holds 3 reactions and 3 genes.

1. ATP:L-aspartate 4-phosphotransferase (rxn00337_c0), EC 2.7.2.4
   ATP + L-Aspartate ⇌ ADP + 4-Phospho-L-aspartate  (cytosol)
   Genes: sequence_1_355463_354267

2. L-Aspartate-4-semialdehyde:NADP+ oxidoreductase (phosphorylating) (rxn01643_c0), EC 1.2.1.11
   Phosphate + NADP + L-Aspartate4-semialdehyde ⇌ H+ + NADPH + 4-Phospho-L-aspartate  (cytosol)
   Genes: sequence_2_1105401_1104388

3. LL-2,6-diaminoheptanedioate:2-oxoglutarate aminotransferase (rxn07441_c0), EC 2.6.1.83
   2-Oxoglutarate + LL-2,6-Diaminopimelate → H2O + H+ + L-Glutamate + tetrahydrodipicolinate  (cytosol)
   Genes: sequence_2_1143315_1142176

Genes: sequence_1_355463_354267, sequence_2_1105401_1104388, sequence_2_1143315_1142176